Carbohydrates and related molecules in an organism or community that the file does not name
Subsystem of SRR9275264.asm1 (Gibbons-Lab/2021_microbiome_course_data), a genome-scale metabolic model of an organism or community that the file does not name. It holds 8 reactions and 5 genes.
The model file names no subsystems; reactions are grouped by the subsystem or pathway that their identifiers have in BiGG, VMH, KEGG or MetaCyc, so a group may be only a fragment of its pathway.

- H2O + Nicotinamide adenine dinucleotide + Propanal → 2 H+ + Nicotinamide adenine dinucleotide - reduced + Propionate (n-C3:0) in the cytosol. Aldehyde dehydrogenase  propanal  NAD, encoded by k141_37_165.
- Aminoacetaldehyde C2H5NO + H2O + Nicotinamide adenine dinucleotide → Glycine + 2 H+ + Nicotinamide adenine dinucleotide - reduced in the cytosol. Aldehyde dehydrogenase  aminoacetaldehyde  NAD, encoded by k141_37_165.
- H2O + Hexanal + Nicotinamide adenine dinucleotide → 2 H+ + Hexanoate (n-C6:0) + Nicotinamide adenine dinucleotide - reduced in the cytosol. Aldehyde dehydrogenase  hexanal  NAD (EC 1.2.1.3, 1.2.1.36, 1.2.1.48, 1.2.1.5), encoded by k141_37_165.
- L-Arabinose + H+ + Nicotinamide adenine dinucleotide phosphate - reduced ⇌ L Arabinitol + Nicotinamide adenine dinucleotide phosphate in the cytosol. Arabinose reductase (EC 1.1.1.2, 1.1.1.21), encoded by k141_51_160.
- Alpha L Arabinan + 3 H2O → 3 L-Arabinose in the extracellular space. Alpha N arabinofuranosidase, encoded by k141_25_12.
- 2-Methylcitrate ⇌ Methylisocitrate in the cytosol. Methyl cis aconitase, no gene assigned.
- Dextrin + 2 H2O → 2 D-Glucose in the cytosol. Maltodextrin glucosidase  dextrin, encoded by k141_2_3.
- H+ + L-tartrate → CO2 + (R)-Glycerate in the cytosol. Tartrate decarboxylase (EC 4.1.1.73), encoded by k141_20_49.

Genes: k141_37_165, k141_51_160, k141_25_12, k141_2_3, k141_20_49